Path2Models BMID000000141927: Biosynthesis of siderophore group nonribosomal peptides
Organism: Leuconostoc mesenteroides subsp. mesenteroides J18
1 reaction and 1 gene.
The model assigns no subsystems; reactions are grouped by the KEGG pathway of their KEGG reaction, so a group may be only a fragment of its pathway. Arrows are two-way because the pipeline did not curate directions.

reaction | equation | compartment | EC | gene rule | PMID
MNXR3070_i: chorismate hydroxymutase | chorismate(2-) ⇌ isochorismate(2-) | intracellular | 5.4.4.2, 5.4.99.6 | MI1_03440 | -